One subsystem of AGORA2 Salmonella enterica subsp enterica serovar Muenchen str 08 1125, a genome-scale metabolic model of Salmonella enterica subsp enterica serovar Muenchen str 08 1125, version 2.01: 29 reactions and 37 genes.

- 5 Methyltetrahydropteroyltri L glutamate + S-Adenosyl-L-homocysteine + proton <=> S-Adenosyl-L-methionine + Tetrahydropteroyltri L glutamate in the cytosol. Methyltransferase (EC 2.1.1.-), encoded by L098_RS04885 or WP_000154181.1.
- 3 S-Adenosyl-L-methionine <=> 3 5-Methylthioadenosine + 4 proton + Nicotianamine in the cytosol. S-adenosyl-L-methionine:S-adenosyl-L-methionine 3-amino-3-carboxypropyltransferase, encoded by L098_RS16640.
- S-Adenosyl-L-homocysteine + Water <=> Adenosine + L-homocysteine in the cytosol. Adenosylhomocysteinase (EC 3.3.1.1), encoded by WP_001007166.1.
- L-homocysteine + L-serine => L-cystathionine + Water in the cytosol. Cystathionine Beta-Synthase (EC 4.2.1.22), encoded by 1328334.3.1482_7.peg or 1328334.3.3400_5.peg or 1328334.3.3411_5.peg.
- L-cystathionine + Water => L-homocysteine + Ammonium + Pyruvate in the cytosol. cystathionine b-lyase (EC 4.4.1.8), encoded by WP_000130262.1 or L098_RS24695.
- 5-Methyltetrahydrofolate + L-homocysteine => proton + L-methionine + 5,6,7,8-Tetrahydrofolate in the cytosol. Methionine Synthase (EC 2.1.1.13), encoded by 1328334.3.9.peg.
- ATP + Water + L-methionine => S-Adenosyl-L-methionine + hydrogenphosphate + Diphosphate in the cytosol. Methionine Adenosyltransferase (EC 2.5.1.6), encoded by L098_RS12290.
- Water + L-methionine => 2-Oxobutanoate + Methanethiol + Ammonium in the cytosol. methionine g lyase (EC 4.4.1.11), encoded by L098_RS20800.
- Water + O-Succinyl-L-homoserine <=> 2-Oxobutanoate + proton + Ammonium + Succinate in the cytosol. O-succinylhomoserine lyase (elimination), reversible (EC 4.2.99.9), encoded by WP_000197216.1 or L098_RS00940 or L098_RS06175.
- L-cysteine + O-Succinyl-L-homoserine <=> L-cystathionine + proton + Succinate in the cytosol. O-succinylhomoserine lyase reversible (EC 4.2.99.9), encoded by L098_RS06175 or WP_000197216.1 or L098_RS00940.
- L-methionine <=> 2-Aminobut-2-enoate + Methanethiol in the cytosol. L-methionine methanethiol-lyase, encoded by L098_RS20800.
- L-Methionine Sulfoxide + Reduced thioredoxin <=> Water + L-methionine + Oxidized thioredoxin in the cytosol. L-methionine-S-oxide reductase, reversible (EC 1.8.4.13, 1.8.4.14), encoded by L098_RS03870.
- O-Acetyl-L-serine + Reduced thioredoxin + thiosulfate(2-) <=> Acetate + L-cysteine + proton + Sulfite + Oxidized thioredoxin in the cytosol. cysteine synthase (Thiosulfate) (EC 2.5.1.47), encoded by L098_RS16640.
- L-cysteine + Water => Hydrogen sulfide + Ammonium + Pyruvate in the cytosol. Cysteine Desulfhydrase (EC 4.4.1.1), encoded by L098_RS24695 or WP_000130262.1.
- O-Acetyl-L-serine + Hydrogen sulfide => Acetate + L-cysteine + proton in the cytosol. cysteine synthase (EC 2.5.1.47), encoded by 1328334.3.1482_7.peg or 1328334.3.3400_5.peg or 1328334.3.3411_5.peg.
- 2-Oxoglutarate + L-cysteine <=> L-glutamate + 3-mercaptopyruvate in the cytosol. Cysteine Transaminase (EC 2.6.1.1, 2.6.1.3), encoded by WP_001749238.1.
- 2-keto-4-methylthiobutyrate + L-glutamate => 2-Oxoglutarate + L-methionine in the cytosol. 2-keto-4-methylthiobutyrate transamination (EC 2.6.1.5, 2.6.1.57), encoded by L098_RS18905.
- 3-mercaptopyruvate + Sulfite => Pyruvate + thiosulfate(2-) in the cytosol. 3-Mercaptopyruvate:Cyanide Sulfurtransferase (EC 2.8.1.2), encoded by L098_RS08320 or WP_000090729.1.
- 3-Sulfolactate <=> proton + Pyruvate + Sulfite in the cytosol. 3-sulfolactate bisulfite-lyase, encoded by WP_001237787.1 or L098_RS14545.
- 3-Mercaptolactate + Nicotinamide adenine dinucleotide <=> proton + 3-mercaptopyruvate + Nicotinamide adenine dinucleotide - reduced in the cytosol. 3-Mercaptolactate:NAD+ Oxidoreductase (EC 1.1.1.27), encoded by L098_RS17070.
- hydrogen cyanide + 3-mercaptopyruvate => proton + Pyruvate + thiocyanate in the cytosol. 3-Mercaptopyruvate Sulfurtransferase (EC 2.8.1.2), encoded by WP_000090729.1 or L098_RS08320.
- O-Acetyl-L-homoserine + L-cysteine => Acetate + L-cystathionine + proton in the cytosol. O-Acetyl-L-homoserine succinate-lyase (adding cysteine) (EC 2.5.1.48), encoded by 1328334.3.202.peg.
- 5 Methyltetrahydropteroyltri L glutamate + L-homocysteine => L-methionine + Tetrahydropteroyltri L glutamate in the cytosol. 5 methyltetrahydropteroyltriglutamate homocysteine S methyltransferase (EC 2.1.1.14), encoded by 1328334.3.1019_18.peg.
- S-Adenosyl-L-homocysteine + Water <=> Adenine + S-Ribosyl-L-homocysteine in the cytosol. S-adenosylhomocysteine nucleosidase reversible (EC 3.2.2.9), encoded by L098_RS22670 and L098_RS22670.
- S-Ribosyl-L-homocysteine => 4,5-dihydroxy-2,3-pentanedione + L-homocysteine in the cytosol. S-ribosylhomocysteine cleavage enzyme (EC 4.4.1.21), encoded by L098_RS10870 or WP_001130193.1.
- L-homoserine + Succinyl-CoA => Coenzyme A + O-Succinyl-L-homoserine in the cytosol. homoserine O-succinyltransferase (EC 2.3.1.46), encoded by 1328334.3.2.peg.
- Phosphoadenosine phosphosulfate + Reduced thioredoxin => 2 proton + adenosine 3,5-bismonophosphate(4-) + Sulfite + Oxidized thioredoxin in the cytosol. RE3009C, encoded by (L098_RS11540 and unknown gene) or WP_071606040.1.
- Acetyl-CoA + L-serine => O-Acetyl-L-serine + Coenzyme A in the cytosol. Serine acetyltransferase (EC 2.3.1.30), encoded by 1328334.3.3497_1.peg.
- L-serine => Ammonium + Pyruvate in the cytosol. L-Serine Ammonia-Lyase Ec:4.3.1.17, encoded by WP_021294387.1 or ((L098_RS11690 or L098_RS22245 or L098_RS24240 or L098_RS20115) and (L098_RS20115 or L098_RS24240 or L098_RS22245 or L098_RS11690)).

Subsystem: Methionine and cysteine metabolism